2702.489 (emmamglass/bacterialvaginosis_interactions): Lysine biosynthesis
Organism: Gardnerella vaginalis
3 reactions and 6 genes.
The model file names no subsystems; reactions are grouped by the subsystem or pathway that their identifiers have in BiGG, VMH, KEGG or MetaCyc, so a group may be only a fragment of its pathway.
Identifiers like smur:BWP33_05770 are KEGG genes, often of other species, which seem to stand in for this genome's matching genes.

1. Udp-N-Acetylmuramoyl-L-Alanyl-D-Glutamate:(L)-Meso-2,6-Diaminoheptanedioate Gamma-Ligase (Adp-Forming) (rxn02011_c), EC 6.3.2.13
   meso-2,6-Diaminopimelate + ATP + UDP-N-acetylmuramoyl-L-alanyl-D-glutamate -> UDP-N-acetylmuramoyl-L-alanyl-D-gamma-glutamyl-meso-2-6-diaminopimelate + ADP + Phosphate + H+  (cytosol)
   Genes: smur:BWP33_05770 or pacd:EGX94_09825 or blo:BL1356

2. UDP-N-acetylmuramoyl-L-alanyl-D-glutamyl-meso-2,6-diaminopimeloyl-D-alanyl-D-alanine synthetase (rxn13914_c), EC 6.3.2.10, 6.3.2.15
   ATP + Ala-Ala + UDP-N-acetylmuramoyl-L-alanyl-D-gamma-glutamyl-meso-2-6-diaminopimelate <-> UDP-N-acetylmuramoyl-L-alanyl-D-glutamyl-6-carboxy-L-lysyl-D-alanyl- D-alanine + ADP + Phosphate + H+  (cytosol)
   Genes: gvh:HMPREF9231_1087 or slac:SKTS_14590

3. N-Succinyl-LL-2,6-diaminoheptanedioate amidohydrolase (rxn01973_c), EC 3.5.1.18
   N-Succinyl-L-2,6-diaminopimelate + H2O <-> LL-2,6-Diaminopimelate + Succinate  (cytosol)
   Genes: sgo:SGO_0459

Genes: smur:BWP33_05770, pacd:EGX94_09825, blo:BL1356, gvh:HMPREF9231_1087, slac:SKTS_14590, sgo:SGO_0459